GCA_000165735.1 (dienerlab/2026_strain_course): L-lysine biosynthesis I
Organism: an organism or community that the file does not name
8 reactions and 6 genes.

1. ATP:L-aspartate 4-phosphotransferase, EC 2.7.2.4
   ATP + L-Aspartate ⇌ ADP + 4-Phospho-L-aspartate  (cytosol)
   Genes: GL538208_1_448
   KEGG R00480; MetaNetX MNXR96085

2. L-Aspartate-4-semialdehyde:NADP+ oxidoreductase (phosphorylating), EC 1.2.1.11
   Phosphate + NADP + L-Aspartate4-semialdehyde ⇌ H+ + NADPH + 4-Phospho-L-aspartate  (cytosol)
   Genes: GL538212_1_79
   KEGG R02291; MetaNetX MNXR96039

3. L-Aspartate-4-semialdehyde hydro-lyase (adding pyruvate and cyclizing), EC 4.3.3.7
   Pyruvate + L-Aspartate4-semialdehyde → H2O + H+ + (2S,4S)-4-Hydroxy-2,3,4,5-tetrahydrodipicolinate  (cytosol)
   Genes: GL538212_1_80

4. 2,3,4,5-Tetrahydrodipicolinate:NAD+ oxidoreductase, EC 1.17.1.8
   H+ + NADH + (2S,4S)-4-Hydroxy-2,3,4,5-tetrahydrodipicolinate → H2O + NAD + tetrahydrodipicolinate  (cytosol)
   Genes: GL538212_1_78

5. 2,3,4,5-Tetrahydrodipicolinate:NADP+ oxidoreductase, EC 1.17.1.8
   H+ + NADPH + (2S,4S)-4-Hydroxy-2,3,4,5-tetrahydrodipicolinate → H2O + NADP + tetrahydrodipicolinate  (cytosol)
   Genes: GL538212_1_78

6. LL-2,6-Diaminoheptanedioate 2-epimerase, EC 5.1.1.7
   LL-2,6-Diaminopimelate ⇌ meso-2,6-Diaminopimelate  (cytosol)
   Genes: GL538177_1_48
   KEGG R02735; MetaNetX MNXR97143

7. meso-2,6-diaminoheptanedioate carboxy-lyase (L-lysine-forming), EC 4.1.1.20
   H+ + meso-2,6-Diaminopimelate → CO2 + L-Lysine  (cytosol)
   KEGG R00451; MetaNetX MNXR97141

8. N-Succinyl-L-2,6-diaminoheptanedioate:2-oxoglutarate amino-transferase, EC 2.6.1.17
   2-Oxoglutarate + N-Succinyl-L-2,6-diaminopimelate ⇌ L-Glutamate + N-Succinyl-L-2-amino-6-oxopimelate  (cytosol)
   Genes: GL538208_1_309
   KEGG R04475; MetaNetX MNXR104301

Genes: GL538208_1_448, GL538212_1_79, GL538212_1_80, GL538177_1_48, GL538212_1_78, GL538208_1_309